One subsystem of Lactobacillus mucosae strain KHPC15 (Tjmoutinho/Lactobacillus), a genome-scale metabolic model of Limosilactobacillus mucosae: 9 reactions and 15 genes.
The model file names no subsystems; reactions are grouped by the subsystem or pathway that their identifiers have in BiGG, VMH, KEGG or MetaCyc, so a group may be only a fragment of its pathway.

1. (R)-Lactate:ferricytochrome-c 2-oxidoreductase, EC 1.1.2.4
   2 Cytochrome c3+ + D-Lactate <-> Pyruvate + 2 H+ + 2 Cytochrome c2+  (cytosol)
   Genes: 97478_._22_._peg_._1549 or 97478_._22_._peg_._644 or 97478_._22_._peg_._645

2. Pyruvate:oxygen 2-oxidoreductase (phosphorylating), EC 1.2.3.3
   O2 + Phosphate + Pyruvate + H+ -> CO2 + H2O2 + Acetylphosphate  (cytosol)
   Genes: 97478_._22_._peg_._607

3. diphosphate:acetate phosphotransferase, EC 2.7.2.12
   PPi + Acetate <-> Phosphate + Acetylphosphate  (cytosol)
   Genes: 97478_._22_._peg_._1033

4. (R)-Lactate:NAD+ oxidoreductase, EC 1.1.1.28
   NAD + D-Lactate <-> NADH + Pyruvate + H+  (cytosol)
   Genes: (97478_._22_._peg_._1549 or 97478_._22_._peg_._644 or 97478_._22_._peg_._645) or (97478_._22_._peg_._1549 or 97478_._22_._peg_._644 or 97478_._22_._peg_._645)

5. (S)-Lactate:ferricytochrome-c 2-oxidoreductase, EC 1.1.2.3
   2 Cytochrome c3+ + L-Lactate <-> Pyruvate + 2 H+ + 2 Cytochrome c2+  (cytosol)
   Genes: 97478_._22_._peg_._1187 or 97478_._22_._peg_._1256 or 97478_._22_._peg_._1516 or 97478_._22_._peg_._374 or 97478_._22_._peg_._606

6. oxaloacetate carboxy-lyase (pyruvate-forming), EC 1.1.1.38, 1.1.1.40, 4.1.1.112
   Oxaloacetate + H+ -> CO2 + Pyruvate  (cytosol)
   Genes: 97478_._22_._peg_._759

7. (S)-malate:NAD+ oxidoreductase (decarboxylating), EC 1.1.1.38, 1.1.1.39
   NAD + L-Malate -> NADH + CO2 + Pyruvate  (cytosol)
   Genes: 97478_._22_._peg_._1434 or 97478_._22_._peg_._1435

8. (S)-Malate:NADP+ oxidoreductase(oxaloacetate-decarboxylating), EC 1.1.1.40
   NADP + L-Malate -> NADPH + CO2 + Pyruvate  (cytosol)
   Genes: 97478_._22_._peg_._1260

9. (S)-lactate acetaldehyde-lyase (formate-forming), EC 4.1.2.36
   L-Lactate <-> Formate + Acetaldehyde  (cytosol)
   Genes: 97478_._22_._peg_._157

Genes: 97478_._22_._peg_._607, 97478_._22_._peg_._1549, 97478_._22_._peg_._644, 97478_._22_._peg_._645, 97478_._22_._peg_._759, 97478_._22_._peg_._1187, 97478_._22_._peg_._1256, 97478_._22_._peg_._1516, 97478_._22_._peg_._374, 97478_._22_._peg_._606, 97478_._22_._peg_._1434, 97478_._22_._peg_._1435, 97478_._22_._peg_._1033, 97478_._22_._peg_._1260, 97478_._22_._peg_._157

Subsystem: Pyruvate metabolism